Anthocyanin biosynthesis in Levilactobacillus brevis
Subsystem of Lactobacillus brevis strain BSO 310 (Tjmoutinho/Lactobacillus), a genome-scale metabolic model of Levilactobacillus brevis. It holds 6 reactions and 1 gene.
The model file names no subsystems; reactions are grouped by the subsystem or pathway that their identifiers have in BiGG, VMH, KEGG or MetaCyc, so a group may be only a fragment of its pathway.

- 4-Coumaroyl-CoA + Pelargonin <-> CoA + Pelargonidin 3-O-beta-D-glucoside 5-O-(6-coumaroyl-beta-D-glucoside) in the cytosol. hydroxycinnamoyl-CoA:anthocyanidin 3,5-diglucoside 5-O-glucoside-6'''-O-hydroxycinnamoyltransferase (EC 2.3.1.153), encoded by 1580__SBML_DOTZSBML_DOT__peg_._1335.
- Caffeoyl-CoA + Cyanin <-> CoA + Cyanidin 3-glucoside 5-caffeoylglucoside in the cytosol. hydroxycinnamoyl-CoA:anthocyanidin 3,5-diglucoside 5-O-glucoside-6'''-O-hydroxycinnamoyltransferase (EC 2.3.1.153), encoded by 1580__SBML_DOTZSBML_DOT__peg_._1335.
- Caffeoyl-CoA + Delphin <-> CoA + Delphinidin 3-glucoside 5-caffoyl-glucoside in the cytosol. hydroxycinnamoyl-CoA:anthocyanidin 3,5-diglucoside 5-O-glucoside-6'''-O-hydroxycinnamoyltransferase (EC 2.3.1.153), encoded by 1580__SBML_DOTZSBML_DOT__peg_._1335.
- 4-Coumaroyl-CoA + Delphin <-> CoA + Delphinidin 3-O-beta-D-glucoside 5-O-(6-coumaroyl-beta-D-glucoside) in the cytosol. hydroxycinnamoyl-CoA:anthocyanidin 3,5-diglucoside 5-O-glucoside-6'''-O-hydroxycinnamoyltransferase (EC 2.3.1.153), encoded by 1580__SBML_DOTZSBML_DOT__peg_._1335.
- Caffeoyl-CoA + Pelargonin <-> CoA + Pelargonidin 3-glucoside 5-caffeoylglucoside in the cytosol. hydroxycinnamoyl-CoA:anthocyanidin 3,5-diglucoside 5-O-glucoside-6'''-O-hydroxycinnamoyltransferase (EC 2.3.1.153), encoded by 1580__SBML_DOTZSBML_DOT__peg_._1335.
- 4-Coumaroyl-CoA + Cyanin <-> CoA + Cyanidin 3-O-beta-D-glucoside 5-O-(6-coumaroyl-beta-D-glucoside) in the cytosol. hydroxycinnamoyl-CoA:anthocyanidin 3,5-diglucoside 5-O-glucoside-6'''-O-hydroxycinnamoyltransferase (EC 2.3.1.153), encoded by 1580__SBML_DOTZSBML_DOT__peg_._1335.